Transport in Rhizobium etli
Subsystem of all_models_refined (auz107/DS_Lab), a genome-scale metabolic model of Rhizobium etli. It holds 8 reactions.
The model file names no subsystems; reactions are grouped by the subsystem or pathway that their identifiers have in BiGG, VMH, KEGG or MetaCyc, so a group may be only a fragment of its pathway.

1. ammonia reversible transport
   Ammonia [extracellular space] <-> Ammonia [cytosol]

2. L-aspartate reversible transport via proton symport
   H+ [extracellular space] + asp-L [extracellular space] <-> H+ [cytosol] + asp-L [cytosol]

3. Cytochrome oxidase
   4 H+ [cytosol] + O2 [cytosol] + 2 Ubiquinol [cytosol] -> 2 H2O [cytosol] + 4 H+ [extracellular space] + 2 Ubiquinone [cytosol]

4. ATP synthase (two protons for one ATP)
   2 H+ [extracellular space] + Phosphate [cytosol] + ADP C10H12N5O10P2 [cytosol] -> H2O [cytosol] + H+ [cytosol] + ATP C10H12N5O13P3 [cytosol]

5. Cytochrome oxidase (rhizobium)
   2 H+ [cytosol] + O2 [cytosol] + 2 Ubiquinol [cytosol] -> 2 H2O [cytosol] + 2 H+ [extracellular space] + 2 Ubiquinone [cytosol]

6. NADH dehydrogenase
   5 H+ [cytosol] + NADH [cytosol] + Ubiquinone [cytosol] -> 4 H+ [extracellular space] + NAD+ [cytosol] + Ubiquinol [cytosol]

7. L-glutamate transport via proton symport, reversible
   H+ [extracellular space] + glu-L [extracellular space] <-> glu-L [cytosol] + H+ [cytosol]

8. Nitrogen exchange, diffusion
   Nitrogen [extracellular space] <-> Nitrogen [cytosol]